# Cardiolipin Biosynthesis CL(13:0/a-21:0/22:0/i-22:0) (SMP0271331, PW273125)

Organism: Mus musculus
Category: Metabolite Pathway / Metabolic
Propagated by homology from PW198632

## Summary
Cardiolipin (CL) is an important component of the inner mitochondrial membrane where it constitutes about 20% of the total lipid composition. It is essential for the optimal function of numerous enzymes that are involved in mitochondrial energy metabolism (Wikipedia). Cardiolipin biosynthesis occurs mainly in the mitochondria, but there also exists an alternative synthesis route for CDP-diacylglycerol that takes place in the endoplasmic reticulum. This second route may supplement this pathway. All membrane-localized enzymes are coloured dark green in the image. First, dihydroxyacetone phosphate (or glycerone phosphate) from glycolysis is used by the cytosolic enzyme glycerol-3-phosphate dehydrogenase [NAD(+)] to synthesize sn-glycerol 3-phosphate. Second, the mitochondrial outer membrane enzyme glycerol-3-phosphate acyltransferase esterifies an acyl-group to the sn-1 position of sn-glycerol 3-phosphate to form 1-acyl-sn-glycerol 3-phosphate (lysophosphatidic acid or LPA). Third, the enzyme 1-acyl-sn-glycerol-3-phosphate acyltransferase converts LPA into phosphatidic acid (PA or 1,2-diacyl-sn-glycerol 3-phosphate) by esterifying an acyl-group to the sn-2 position of the glycerol backbone. PA is then transferred to the inner mitochondrial membrane to continue cardiolipin synthesis. Fourth, magnesium-dependent phosphatidate cytidylyltransferase catalyzes the conversion of PA into CDP-diacylglycerol. Fifth, CDP-diacylglycerol--glycerol-3-phosphate 3-phosphatidyltransferase synthesizes phosphatidylglycerophosphate (PGP). Sixth, phosphatidylglycerophosphatase and protein-tyrosine phosphatase dephosphorylates PGP to form phosphatidylglycerol (PG). Last, cardiolipin synthase catalyzes the synthesis of cardiolipin by transferring a phosphatidyl group from a second CDP-diacylglycerol to PG. It requires a divalent metal cation cofactor.

## References
PMID 3027100, PMID 3755721, PMID 3015943, PMID 1721057, PMID 16682971, PMID 16141072